One subsystem of AGORA 1.03 Fusobacterium nucleatum subsp. vincentii 4_1_13, a genome-scale metabolic model of Fusobacterium nucleatum subsp. vincentii 4_1_13: 20 reactions and 18 genes.

reaction | equation | compartment | EC | gene rule | PMID
Ethanolamine ammonia-lyase | Ethanolamine → acetaldehyde + Ammonium | cytosol | 4.3.1.7 | 469606.3.peg.2064 and 469606.3.peg.2065 | -
glucosamine-1-phosphate N-acetyltransferase | Acetyl-CoA + D-Glucosamine 1-phosphate → N-Acetyl-D-glucosamine 1-phosphate + CoA + H+ | cytosol | 2.3.1.157, 2.3.1.4 | 469606.3.peg.1200 | -
Hexadecanoyl(palmitoyl)-glycerol-3-phosphate O-acyltransferase | Glycerol 3-phosphate + fa6coa,Iso-C16:0 CoA Isohexadecanoyl-CoA ⇌ 1-hexadecanoyl-sn-glycerol 3-phosphate + CoA | cytosol | - | 469606.3.peg.134 and 469606.3.peg.1793 | -
phosphoglucosamine mutase | D-Glucosamine 1-phosphate ⇌ D-Glucosamine 6-phosphate | cytosol | 5.4.2.10 | 469606.3.peg.427 or 469606.3.peg.979 | -
Stearoyl-glycerol-3-phosphate O-acyltransferase | Glycerol 3-phosphate + Stearoyl-CoA (n-C18:0CoA) → 1-octadecanoyl-sn-glycerol 3-phosphate + CoA | cytosol | - | 469606.3.peg.134 and 469606.3.peg.1793 | -
Tetradecanoyl-CoA(myristoyl)-glycerol-3-phosphate O-acyltransferase | Glycerol 3-phosphate + Tetradecanoyl-CoA (n-C14:0CoA) ⇌ 1-tetradecanoyl-sn-glycerol 3-phosphate + CoA | cytosol | - | 469606.3.peg.134 and 469606.3.peg.1793 | -
DTDP-4-Dehydrorhamnose 3, 5-Epimerase | dTDP-4-dehydro-6-deoxy-alpha-D-glucose(2-) → dTDP-4-dehydro-6-deoxy-L-mannose(2-) | cytosol | 5.1.3.13 | 469606.3.peg.865 | -
UDP-N-acetylenolpyruvoylglucosamine reductase | H+ + NADPH + UDP-N-acetyl-3-O-(1-carboxyvinyl)-D-glucosamine → NADP+ + UDP-N-acetylmuramate | cytosol | 1.3.1.98 | 469606.3.peg.619 | -
UDP-N-acetylmuramoyl-L-alanine synthetase | L-alanine + ATP + UDP-N-acetylmuramate → ADP + H+ + phosphate + UDP-N-acetylmuramoyl-L-alanine | cytosol | 6.3.2.8 | 469606.3.peg.620 | -
UDP-N-acetylmuramoyl-L-alanyl-D-glutamate synthetase | ATP + D-Glutamate + UDP-N-acetylmuramoyl-L-alanine → ADP + H+ + phosphate + UDP-N-acetylmuramoyl-L-alanyl-D-glutamate | cytosol | 6.3.2.9 | 469606.3.peg.622 | -
UDP-N-acetylmuramoyl-L-alanyl-D-glutamyl-meso-2,6-diaminopimelate synthetase | meso-2,6-Diaminoheptanedioate + ATP + UDP-N-acetylmuramoyl-L-alanyl-D-glutamate → ADP + H+ + phosphate + UDP-N-acetylmuramoyl-L-alanyl-D-gamma-glutamyl-meso-2,6-diaminopimelate | cytosol | 6.3.2.13 | 469606.3.peg.293 | -
UDP-N-acetylmuramoyl-L-alanyl-D-glutamyl-meso-2,6-diaminopimeloyl-D-alanyl-D-alanine synthetase | D-Alanyl-D-alanine + ATP + UDP-N-acetylmuramoyl-L-alanyl-D-gamma-glutamyl-meso-2,6-diaminopimelate → ADP + H+ + phosphate + UDP-N-acetylmuramoyl-L-alanyl-D-glutamyl-meso-2,6-diaminopimeloyl-D-alanyl-D-alanine | cytosol | 6.3.2.10 | 469606.3.peg.624 | -
phospho-N-acetylmuramoyl-pentapeptide-transferase (meso-2,6-diaminopimelate) | Undecaprenyl phosphate + UDP-N-acetylmuramoyl-L-alanyl-D-glutamyl-meso-2,6-diaminopimeloyl-D-alanyl-D-alanine → Undecaprenyl-diphospho-N-acetylmuramoyl-L-alanyl-D-glutamyl-meso-2,6-diaminopimeloyl-D-alanyl-D-alanine + UMP | cytosol | 2.7.8.13 | 469606.3.peg.623 | -
UDP-N-acetylglucosamine-N-acetylmuramyl-(pentapeptide)pyrophosphoryl-undecaprenol N-acetylglucosamine transferase | UDP-N-acetyl-alpha-D-glucosamine(2-) + Undecaprenyl-diphospho-N-acetylmuramoyl-L-alanyl-D-glutamyl-meso-2,6-diaminopimeloyl-D-alanyl-D-alanine → H+ + Undecaprenyl-diphospho-N-acetylmuramoyl-(N-acetylglucosamine)-L-ala-D-glu-meso-2,6-diaminopimeloyl-D-ala-D-ala + UDP | cytosol | 2.4.1.227 | 469606.3.peg.621 | -
Peptidoglycan subunit synthesis | Peptidoglycan polymer (n-1 subunits) + H+ + Undecaprenyl-diphospho-N-acetylmuramoyl-(N-acetylglucosamine)-L-ala-D-glu-meso-2,6-diaminopimeloyl-D-ala-D-ala → Peptidoglycan polymer (n subunits) + CO2 + Undecaprenyl diphosphate | cytosol | - | 469606.3.peg.125 | -
undecaprenyl-diphosphatase | H2O + Undecaprenyl diphosphate → H+ + phosphate + Undecaprenyl phosphate | cytosol | - | 469606.3.peg.866 | -
phospho-N-acetylmuramoyl-pentapeptide-transferase (gamma-glutamate) | UDP-N-acetylmuramoyl-L-alanyl-gamma-D-glutamyl-L-lysyl-D-alanyl-D-alanine + Undecaprenyl phosphate → Undecaprenyl-diphospho-N-acetylmuramoyl-L-alanyl-gamma-D-glutamyl-L-lysyl-D-alanyl-D-alanine + UMP | cytosol | 2.7.8.13 | 469606.3.peg.623 | -
UDP-N-acetylglucosamine-N-acetylmuramyl-(pentapeptide)pyrophosphoryl-undecaprenol N-acetylglucosamine transferase | Undecaprenyl-diphospho-N-acetylmuramoyl-L-alanyl-gamma-D-glutamyl-L-lysyl-D-alanyl-D-alanine + UDP-N-acetyl-alpha-D-glucosamine(2-) → H+ + Undecaprenyl-diphospho-N-acetylmuramoyl-(N-acetylglucosamine)-L-alanyl-gamma-D-glutamyl-L-lysyl-D-alanyl-D-alanine + UDP | cytosol | 2.4.1.227 | 469606.3.peg.621 | -
Undecaprenyl diphosphate synthase | Farnesyl diphosphate + 8 Isopentenyl diphosphate → 8 Diphosphate + Undecaprenyl diphosphate | cytosol | 2.5.1, 2.5.1.31, 2.5.1. | - | -
URFGTT | 2-Octaprenyl-6-methoxy-1,4-benzoquinone + S-Adenosyl-L-methionine → 2-Octaprenyl-3-methyl-6-methoxy-1,4-benzoquinone + S-Adenosyl-L-homocysteine + H+ | cytosol | 2.1.1.163, 2.1.1.201 | 469606.3.peg.718 | -

Genes: 469606.3.peg.2064, 469606.3.peg.2065, 469606.3.peg.1200, 469606.3.peg.134, 469606.3.peg.1793, 469606.3.peg.623, 469606.3.peg.125, 469606.3.peg.427, 469606.3.peg.979, 469606.3.peg.865, 469606.3.peg.293, 469606.3.peg.621, 469606.3.peg.622, 469606.3.peg.620, 469606.3.peg.619, 469606.3.peg.866, 469606.3.peg.624, 469606.3.peg.718

Subsystem: Cell wall biosynthesis